Glyoxylate and dicarboxylate metabolism in Salmonella enterica subsp enterica serovar Agona str 05 O 06
Subsystem of AGORA2 Salmonella enterica subsp enterica serovar Agona str 05 O 06, a genome-scale metabolic model of Salmonella enterica subsp enterica serovar Agona str 05 O 06, version 2.01. It holds 13 reactions and 36 genes.

- 2-Hydroxy-3-oxoadipate + CO2 <=> 2-Oxoglutarate + glyoxylate + H+ in the cytosol. 2-Hydroxy-3-oxoadipate glyoxylate-lyase (carboxylating), encoded by SA05_RS14040.
- 2 glyoxylate + H+ => 2-Hydroxy-3-oxopropanoate + CO2 in the cytosol. glyoxalate carboligase (EC 4.1.1.47), encoded by SA05_RS14490 or WP_001096868.1.
- 3-hydroxypyruvate <=> 2-Hydroxy-3-oxopropanoate in the cytosol. hydroxypyruvate isomerase (EC 5.3.1.22), encoded by SA05_RS07640 or WP_000943594.1 or SA05_RS14485.
- 2-Hydroxy-3-oxopropanoate + H+ + NADH => D-glycerate + NAD+ in the cytosol. tartronate semialdehyde reductase irreversible, encoded by (WP_000765815.1 or SA05_RS11375 or WP_000178106.1 or SA05_RS14480) or (SA05_RS14480 or WP_000178106.1 or WP_000765815.1 or SA05_RS11375).
- ATP + D-glycerate => D-Glycerate 2-phosphate + ADP + H+ in the cytosol. Glycerate Kinase (EC 2.7.1.165, 2.7.1.31), encoded by SA05_RS24870 or SA05_RS09815.
- 2-Hydroxy-3-oxopropanoate + H+ + NADPH <=> D-glycerate + NADP+ in the cytosol. tartronate semialdehyde reductase, NADP (EC 1.1.1.60), encoded by (SA05_RS11375 or WP_000765815.1 or WP_000178106.1 or SA05_RS14480) or (WP_000765815.1 or WP_000178106.1 or SA05_RS11375 or SA05_RS14480).
- glyoxylate + H2O + NAD+ => 2 H+ + NADH + oxalate(2-) in the cytosol. Glyoxylate Oxidase, encoded by WP_000183988.1 or SA05_RS21365 or WP_000153505.1 or WP_001075642.1 or WP_000985847.1 or WP_001097674.1.
- CoA + H+ + L-malate <=> Acetyl-CoA + glyoxylate + H2O in the cytosol. Glyoxylate synthase, reversible (EC 2.3.3.9), encoded by 1265678.3.2615_44.peg.
- Formamide + H2O => Formate + Ammonium in the cytosol. formamidase (EC 3.5.1.49), no gene assigned.
- Formate + NAD+ => CO2 + NADH in the cytosol. Formate Dehydrogenase (EC 1.2.1.2), encoded by SA05_RS15605 or (SA05_RS15590 or SA05_RS15595) or SA05_RS15600 or SA05_RS06070 or SA05_RS18025 or SA05_RS18030 or SA05_RS18035.
- H+ + (S)-lactaldehyde + NADH <=> (S)-propane-1,2-diol + NAD+ in the cytosol. lacaldehyde reductase (S-propane-1,2-diol forming) (EC 1.1.1.77), encoded by (WP_000013562.1 or SA05_RS07950 or WP_000009261.1) or (WP_000013562.1 or SA05_RS07950 or WP_000009261.1).
- 2-phosphonatoglycolate(3-) + H2O => glycolate + phosphate in the cytosol. Phosphoglycolate Phosphatase (EC 3.1.3.18), encoded by WP_000359652.1 or SA05_RS24395.
- L-tartrate => H2O + Oxaloacetate in the cytosol. L(+)-tartrate dehydratase (EC 4.2.1.32), encoded by SA05_RS24370 or (SA05_RS24445 or SA05_RS29965 or SA05_RS24365).

Genes: SA05_RS14040, SA05_RS15605, SA05_RS15590, SA05_RS15595, SA05_RS15600, SA05_RS06070, SA05_RS18025, SA05_RS18030, SA05_RS18035, SA05_RS14490, WP_001096868.1, WP_000183988.1, SA05_RS21365, WP_000153505.1, WP_001075642.1, WP_000985847.1, WP_001097674.1, 1265678.3.2615_44.peg, SA05_RS24870, SA05_RS09815, SA05_RS07640, WP_000943594.1, SA05_RS14485, WP_000013562.1, SA05_RS07950, WP_000009261.1, WP_000359652.1, SA05_RS24395, SA05_RS24370, SA05_RS24445, SA05_RS29965, SA05_RS24365, WP_000765815.1, SA05_RS11375, WP_000178106.1, SA05_RS14480